One subsystem of NCI_H226 (SysBioChalmers/EnzymeConstrained_humanModels), a genome-scale metabolic model of Homo sapiens: 10 reactions and 8 genes.

1. HMR_8275, EC 2.4.1.206
   LacCer pool + UDP-N-acetylglucosamine => H+ + lc3Cer + UDP  (Golgi apparatus)
   Genes: B3GNT5

2. HMR_8276, EC 2.4.1.-
   lc3Cer + UDP-galactose => H+ + lc4Cer + UDP  (Golgi apparatus)
   Genes: B3GALT5

3. HMR_8318, EC 2.4.99.6
   CMP-N-acetylneuraminate + lc4Cer => acngalacglcgalgluside heparan sulfate + CMP + H+  (Golgi apparatus)
   Genes: ST3GAL4 or ST3GAL3

4. HMR_8277, EC 2.4.1.-
   lc3Cer + UDP-galactose => H+ + lactoneotetraosylceramide + UDP  (Golgi apparatus)
   Genes: B3GNT3

5. HMR_8278, EC 2.4.1.-
   lactoneotetraosylceramide + UDP-N-acetylglucosamine => H+ + nLc5Cer + UDP  (Golgi apparatus)
   Genes: B3GNT2

6. UDP-GlcNac:Betagal Beta-1, 3-N-Acetylglucosaminyltransferase 3, Golgi Apparatus
   nLc5Cer + UDP-galactose => H+ + nLc6Cer + UDP  (Golgi apparatus)
   Genes: B3GNT3
   Evidence: PMID 10072769

7. HMR_8305
   nLc6Cer + UDP-N-acetylglucosamine => H+ + nLc7Cer + UDP  (Golgi apparatus)
   Genes: B3GNT2

8. HMR_8316, EC 2.4.1.150
   nLc6Cer + UDP-N-acetylglucosamine => G00077 + H+ + UDP  (Golgi apparatus)
   Genes: GCNT2

9. HMR_8337, EC 2.4.99.10
   CMP-N-acetylneuraminate + nLc6Cer => CMP + H+ + VI3NeuAc-nLc6Cer  (Golgi apparatus)
   Genes: ST3GAL6

10. HMR_8325, EC 2.4.99.10
   CMP-N-acetylneuraminate + lactoneotetraosylceramide => CMP + H+ + sialyl-3-paragloboside  (Golgi apparatus)
   Genes: ST3GAL6

Genes: B3GNT5, B3GALT5, B3GNT3, B3GNT2, GCNT2, ST3GAL4, ST3GAL3, ST3GAL6

Subsystem: Blood group biosynthesis